# Lipoic acid metabolism - Streptococcus pneumoniae D39 (virulent serotype 2)
KEGG pathway spd00785
Organism: Streptococcus pneumoniae D39 (virulent serotype 2) (Prokaryotes > Bacteria > Bacilli > Streptococcus)
Projected from a reference pathway through KEGG orthologs, so not all of it need apply to this organism.
Class: Metabolism > Metabolism of cofactors and vitamins

## Pyruvate oxidation, pyruvate => acetyl-CoA (module M00307, complete in this genome)
1) Pyruvate + Thiamin diphosphate => 2-(alpha-Hydroxyethyl)thiamine diphosphate. Pyruvate + Thiamin diphosphate <=> 2-(alpha-Hydroxyethyl)thiamine diphosphate + CO2 (R00014, EC 1.2.4.1). Catalysed by pyruvate dehydrogenase E1 component subunit alpha: acoA (SPD_1028); pyruvate dehydrogenase E1 component subunit beta: SPD_1027.
2) 2-(alpha-Hydroxyethyl)thiamine diphosphate + Enzyme N6-(lipoyl)lysine <=> [Dihydrolipoyllysine-residue acetyltransferase] S-acetyldihydrolipoyllysine + Thiamin diphosphate (R03270, EC 1.2.4.1). Catalysed by pyruvate dehydrogenase E1 component subunit alpha: acoA; pyruvate dehydrogenase E1 component subunit beta: SPD_1027.
3) [Dihydrolipoyllysine-residue acetyltransferase] S-acetyldihydrolipoyllysine => Acetyl-CoA + Enzyme N6-(dihydrolipoyl)lysine. Acetyl-CoA + Enzyme N6-(dihydrolipoyl)lysine <=> CoA + [Dihydrolipoyllysine-residue acetyltransferase] S-acetyldihydrolipoyllysine (R02569, EC 2.3.1.12). Catalysed by pyruvate dehydrogenase E2 component (dihydrolipoyllysine-residue acetyltransferase): SPD_1026.
Alternative to steps 1-3: Pyruvate => Acetyl-CoA. Pyruvate + CoA + NAD+ <=> Acetyl-CoA + CO2 + NADH + H+ (R00209, EC 1.2.1.104). Catalysed by pyruvate dehydrogenase E1 component subunit alpha: acoA; pyruvate dehydrogenase E1 component subunit beta: SPD_1027; dihydrolipoyl dehydrogenase: lpdA (SPD_1025); pyruvate dehydrogenase E2 component (dihydrolipoyllysine-residue acetyltransferase): SPD_1026.
4) Enzyme N6-(dihydrolipoyl)lysine <=> Enzyme N6-(lipoyl)lysine. Enzyme N6-(dihydrolipoyl)lysine + NAD+ <=> Enzyme N6-(lipoyl)lysine + NADH + H+ (R07618, EC 1.8.1.4). Catalysed by dihydrolipoyl dehydrogenase: lpdA.

## Further reactions
Dihydrolipoylprotein <=> Lipoylprotein. Dihydrolipoylprotein + NAD+ <=> Lipoylprotein + NADH + H+ (R03815, EC 1.8.1.4). Catalysed by dihydrolipoyl dehydrogenase: lpdA.
(R)-Lipoate => Lipoyl-AMP. ATP + (R)-Lipoate <=> Diphosphate + Lipoyl-AMP (R07770, EC 6.3.1.20). Catalysed by lipoate---protein ligase: SPD_1024.
Octanoic acid => [Lipoyl-carrier protein E2]-N6-octanoyl-L-lysine. ATP + Octanoic acid + Lipoyl-carrier protein E2 <=> [Lipoyl-carrier protein E2]-N6-octanoyl-L-lysine + AMP + Diphosphate (R12429, EC 6.3.1.20). Catalysed by lipoate---protein ligase: SPD_1024.
(R)-Lipoate => Lipoylprotein. ATP + (R)-Lipoate + Glycine cleavage system H <=> Lipoylprotein + AMP + Diphosphate (R12433, EC 6.3.1.20). Catalysed by lipoate---protein ligase: SPD_1024.
Dihydrolipoate => Dihydrolipoyl-AMP. ATP + Dihydrolipoate <=> Dihydrolipoyl-AMP + Diphosphate (R12434). Catalysed by lipoate---protein ligase: SPD_1024.
(R)-Lipoate => Enzyme N6-(lipoyl)lysine. ATP + (R)-Lipoate + Lipoyl-carrier protein E2 <=> Enzyme N6-(lipoyl)lysine + AMP + Diphosphate (R12449, EC 6.3.1.20). Catalysed by lipoate---protein ligase: SPD_1024.

## Modules complete in this genome
Pyruvate oxidation, pyruvate => acetyl-CoA (M00307)
